Gut microbiome atlas model msp_1578c: Lipoic acid metabolism
Organism: Bacteroides oleiciplenus (metagenomic species pangenome msp_1578c)
3 reactions.
The model file names no subsystems; reactions are grouped by the subsystem or pathway that their identifiers have in BiGG, VMH, KEGG or MetaCyc, so a group may be only a fragment of its pathway.

reaction | equation | compartment | EC | gene rule | PMID
octanoyl-[acp]:protein N6-octanoyltransferase | Octanoyl-ACP + Apoprotein -> H+ + ACP + Protein N6-(octanoyl)lysine | cytosol | 2.3.1.181 | - | -
ATP:lipoate adenylyltransferase | ATP + H+ + Lipoate <-> PPi + Lipoyl-AMP | cytosol | 2.7.7.63 | - | -
rxn07585 | Lipoyl-AMP + Apoprotein -> AMP + H+ + Protein N6-(lipoyl)lysine | cytosol | 2.7.7.63 | - | -